One subsystem of 1496.16375.PATRIC.KEGGprot.bhi (csbl/cdifficile_diet_interactions), a genome-scale metabolic model of an organism or community that the file does not name: 9 reactions and 10 genes.
The model file names no subsystems; reactions are grouped by the subsystem or pathway that their identifiers have in BiGG, VMH, KEGG or MetaCyc, so a group may be only a fragment of its pathway.
Gene identifiers with a prefix, such as sufl:FIL70_14010, appear to be sequence matches in KEGG and can belong to other species.

1. 2-Aminomuconate Aminohydrolase, EC 3.5.99.5
   o-Aminomuconate + H2O → 4-Oxalocrotonate + NH3  (cytosol)
   Genes: sufl:FIL70_14010 or mau:Micau_4936

2. Arylformamidase, EC 3.5.1.9
   N-Formylkynurenine + H2O ⇌ L-Kynurenine + Formate + H+  (cytosol)
   Genes: smu:SMU_1172c or pdc:CDIF630_02175

3. Aryl-formylamine amidohydrolase, EC 3.5.1.9
   5-Hydroxy-N-formylkynurenine + H2O ⇌ 5-Hydroxykynurenine + Formate + H+  (cytosol)
   Genes: smu:SMU_1172c or pdc:CDIF630_02175

4. N-Formylanthranilate amidohydrolase, EC 3.5.1.9
   Formylanthranilate + H2O ⇌ Anthranilate + Formate + H+  (cytosol)
   Genes: smu:SMU_1172c or pdc:CDIF630_02175

5. 5-Hydroxyindoleacetaldehyde:NAD+ oxidoreductase, EC 1.2.1.3
   5-Hydroxyindoleacetaldehyde + H2O + NAD ⇌ 5-Hydroxyindoleacetate + NADH + 2 H+  (cytosol)
   Genes: cdf:CD630_22060

6. Indole-3-acetaldehyde:NAD+ oxidoreductase, EC 1.2.1.3
   Indoleacetaldehyde + H2O + NAD ⇌ Indoleacetate + NADH + 2 H+  (cytosol)
   Genes: cdf:CD630_22060

7. 3-Indoleacetonitrile aminohydrolase, EC 3.5.5.1
   3-Indoleacetonitrile + 2 H2O ⇌ NH3 + Indoleacetate  (cytosol)
   Genes: cdf:CD630_28420 or lrs:PX52LOC_04805

8. Indole Acetamide Hydrolase, EC 3.5.1.4
   Indole-3-acetamide + H2O → NH3 + Indoleacetate  (cytosol)
   Genes: fbt:D770_25305 or lagg:B0E33_10030

9. Hydorogen-peroxide:hydrogen-peroxide oxidoreductase, EC 1.11.1.21, 1.11.1.6
   2 3-Hydroxyanthranilate + 4 O2 → 2 O2- + Cinnavalininate + 2 H2O2 + 2 H+  (cytosol)
   Genes: rsa:RSal33209_0845

Genes: sufl:FIL70_14010, mau:Micau_4936, smu:SMU_1172c, pdc:CDIF630_02175, cdf:CD630_22060, fbt:D770_25305, lagg:B0E33_10030, cdf:CD630_28420, lrs:PX52LOC_04805, rsa:RSal33209_0845

Subsystem: Tryptophan metabolism